heme b biosynthesis I (aerobic) in Brevundimonas naejangsanensis
Subsystem of Brevundimonas-naejangsanensis (paromita98/RECONSTRUCTION-OF-GENOME-SCALE-METABOLIC-MODEL), a genome-scale metabolic model of Brevundimonas naejangsanensis. It holds 7 reactions and 2 genes.

1. Uroporphyrinogen-III carboxy-lyase, EC 4.1.1.37
   4 H+ + UroporphyrinogenIII -> 4 CO2 + CoproporphyrinogenIII  (cytosol)
   Genes: NZ_CP032707_1_1113466_1114473
   KEGG R03197; MetaNetX MNXR105140

2. Coproporphyrinogen:oxygen oxidoreductase(decarboxylating), EC 1.3.3.3
   2 H+ + O2 + CoproporphyrinogenIII -> 2 H2O + 2 CO2 + ProtoporphyrinogenIX  (cytosol)
   Genes: NZ_CP032707_1_127573_128424
   KEGG R03220; MetaNetX MNXR96880

3. Protoporphyrinogen-IX:oxygen oxidoreductase, EC 1.3.3.4
   3 O2 + 2 ProtoporphyrinogenIX -> 6 H2O + 2 Protoporphyrin  (cytosol)

4. protoporphyrinogen oxidase (aerobic), EC 1.3.3.4
   1.5 O2 + ProtoporphyrinogenIX -> 3 H2O + Protoporphyrin  (cytosol)

5. protoporphyrinogen oxidase (anaerobic), EC 1.3.3.4
   3 Fumarate + ProtoporphyrinogenIX -> 3 Succinate + Protoporphyrin  (cytosol)

6. coproporphyrinogen oxidase, EC 1.3.3.3
   2 H+ + 2 O2 + CoproporphyrinogenIII -> 2 CO2 + 2 H2O2 + ProtoporphyrinogenIX  (cytosol)
   Genes: NZ_CP032707_1_127573_128424

7. Uroporphyrinogen I carboxy-lyase, EC 4.1.1.37
   4 H+ + UroporphyrinogenI -> 4 CO2 + CoproporphyrinogenI  (cytosol)
   Genes: NZ_CP032707_1_1113466_1114473
   KEGG R04972; MetaNetX MNXR105141